AGORA2 Staphylococcus aureus M0328: Purine synthesis
Organism: Staphylococcus aureus M0328
11 reactions and 12 genes.

1. adenylsuccinate lyase, EC 4.3.2.2
   N6-(1,2-Dicarboxyethyl)-AMP <=> AMP + Fumarate  (cytosol)
   Genes: SYG_RS11410

2. adenylosuccinate lyase, EC 4.3.2.2
   (S)-2-[5-Amino-1-(5-phospho-D-ribosyl)imidazole-4-carboxamido]succinate <=> 5-Amino-1-(5-Phospho-D-ribosyl)imidazole-4-carboxamide + Fumarate  (cytosol)
   Genes: SYG_RS11410

3. Phosphoribosylaminoimidazolecarboxamide Formyltransferase, EC 2.1.2.3
   10-Formyltetrahydrofolate + 5-Amino-1-(5-Phospho-D-ribosyl)imidazole-4-carboxamide <=> 5-Formamido-1-(5-phospho-D-ribosyl)imidazole-4-carboxamide + 5,6,7,8-Tetrahydrofolate  (cytosol)
   Genes: 1157021.3.521_12.peg

4. IMP Cyclohydrolase, EC 2.1.2.3, 3.5.4.10
   H2O + IMP <=> 5-Formamido-1-(5-phospho-D-ribosyl)imidazole-4-carboxamide  (cytosol)
   Genes: 1157021.3.521_12.peg

5. Glutamine Phosphoribosyldiphosphate Amidotransferase, EC 2.4.2.14
   L-glutamine + H2O + 5-Phospho-alpha-D-ribose 1-diphosphate => L-glutamate + Diphosphate + 5-Phospho-beta-D-ribosylamine  (cytosol)
   Genes: 1157021.3.518.peg

6. phosphoribosylglycinamide synthetase, EC 6.3.4.13
   ATP + Glycine + 5-Phospho-beta-D-ribosylamine => ADP + N1-(5-Phospho-D-ribosyl)glycinamide + H+ + phosphate  (cytosol)
   Genes: 1157021.3.522.peg

7. phosphoribosylglycinamide formyltransferase, irreversible, EC 2.1.2.2
   10-Formyltetrahydrofolate + N1-(5-Phospho-D-ribosyl)glycinamide => N2-Formyl-N1-(5-phospho-D-ribosyl)glycinamide + H+ + 5,6,7,8-Tetrahydrofolate  (cytosol)
   Genes: 1157021.3.520_3.peg

8. Phosphoribosylformylglycinamidine Synthase, EC 6.3.5.3
   ATP + N2-Formyl-N1-(5-phospho-D-ribosyl)glycinamide + L-glutamine + H2O => ADP + 2-(Formamido)-N1-(5-phospho-D-ribosyl)acetamidine + L-glutamate + H+ + phosphate  (cytosol)
   Genes: 1157021.3.515_7.peg or 1157021.3.516_6.peg or 1157021.3.517_5.peg

9. phosphoribosylaminoimidazole synthase, EC 6.3.3.1
   ATP + 2-(Formamido)-N1-(5-phospho-D-ribosyl)acetamidine => ADP + 5-amino-1-(5-phospho-D-ribosyl)imidazole + 2 H+ + phosphate  (cytosol)
   Genes: 1157021.3.519_8.peg

10. Phosphoribosylaminoimidazole carboxylase, EC 4.1.1.21
   5-amino-1-(5-phospho-D-ribosyl)imidazole + ATP + Bicarbonate => 5-amino-1-(5-phospho-D-ribosyl)imidazole-4-carboxylate + ADP + H+ + phosphate  (cytosol)
   Genes: 1157021.3.512_22.peg or 1157021.3.513_15.peg

11. phosphoribosylaminoimidazolesuccinocarboxamide synthase, EC 6.3.2.6
   5-amino-1-(5-phospho-D-ribosyl)imidazole-4-carboxylate + L-aspartate + ATP => (S)-2-[5-Amino-1-(5-phospho-D-ribosyl)imidazole-4-carboxamido]succinate + ADP + H+ + phosphate  (cytosol)
   Genes: 1157021.3.514_10.peg

Genes: SYG_RS11410, 1157021.3.521_12.peg, 1157021.3.512_22.peg, 1157021.3.513_15.peg, 1157021.3.520_3.peg, 1157021.3.518.peg, 1157021.3.522.peg, 1157021.3.519_8.peg, 1157021.3.514_10.peg, 1157021.3.515_7.peg, 1157021.3.516_6.peg, 1157021.3.517_5.peg